One subsystem of Path2Models BMID000000142210, a genome-scale metabolic model of Pantoea ananatis (strain AJ13355): 2 reactions and 5 genes.
The model assigns no subsystems; reactions are grouped by the KEGG pathway of their KEGG reaction, so a group may be only a fragment of its pathway. Arrows are two-way because the pipeline did not curate directions.

- H(+) + NADH(2-) + 1-naphthaldehyde <=> (1-naphthyl)methanol + NAD(+) in the intracellular. 1-hydroxymethylnaphthalene:NAD+ oxidoreductase (EC 1.1.1.1), encoded by PAJ_0311 or PAJ_1411 or PAJ_1841 or PAJ_1939 or PAJ_2283.
- H(+) + NADH(2-) + 2-naphthaldehyde <=> (2-naphthyl)methanol + NAD(+) in the intracellular. (2-naphthyl)methanol:NAD+ oxidoreductase (EC 1.1.1.1, 1.1.1.90), encoded by PAJ_0311 or PAJ_1411 or PAJ_1841 or PAJ_1939 or PAJ_2283.

Subsystem: Naphthalene degradation